GCF_000203855.3_ASM20385v3_genomic (zimmmermann-kogadeeva-group/GEMsembler): EXC-STARCH-N27
Organism: an organism or community that the file does not name
8 reactions and 49 genes.

1. ATP phosphohydrolase (protein-secreting), EC 7.6.2.2, 3.6.3.44
   H2O + ATP → Phosphate + H+ + ADP  (cytosol)
   Genes: (NC_004567.2_2138630_2137137 or NC_004567.2_1967600_1966341) and NC_004567.2_2136117_2134726 and NC_004567.2_2137077_2136145 and NC_004567.2_707220_710027 and (NC_004567.2_3253970_3252870 or NC_004567.2_157079_158173 or NC_004567.2_686502_687260 or NC_004567.2_1218930_1219829 or NC_004567.2_685756_686493) and (NC_004567.2_1026509_1028152 or NC_004567.2_3269351_3271048 or NC_004567.2_3267799_3269331 or NC_004567.2_2159076_2157292 or NC_004567.2_2702723_2700963) and NC_004567.2_314290_315066 and (NC_004567.2_376442_378445 or NC_004567.2_1150248_1152122 or NC_004567.2_415370_416065 or NC_004567.2_2160887_2159166 or NC_004567.2_2540622_2541503 or NC_004567.2_1461425_1462546 or NC_004567.2_2704446_2702731 or NC_004567.2_663149_661638 or NC_004567.2_2573051_2571327 or NC_004567.2_2640946_2639405 or NC_004567.2_2228905_2227253 or NC_004567.2_152585_153862 or NC_004567.2_1692213_1690738 or NC_004567.2_656115_655372 or NC_004567.2_744895_745617 or NC_004567.2_811866_812600 or NC_004567.2_1345131_1345865 or NC_004567.2_684788_685657 or NC_004567.2_2254209_2252677 or NC_004567.2_2861735_2862466 or NC_004567.2_1589215_1588265 or NC_004567.2_2090003_2089380 or NC_004567.2_130876_129323 or NC_004567.2_336051_336761 or NC_004567.2_2574859_2573081 or NC_004567.2_2588419_2586842)
   KEGG R00086; MetaNetX MNXR96131

2. ATP phosphohydrolase (disaccharide-importing), EC 7.5.2.1, 3.6.3.19
   H2O [cytosol] + ATP [cytosol] + Amylotriose [extracellular space] → Phosphate [cytosol] + H+ [cytosol] + ADP [cytosol] + Amylotriose [cytosol]
   Genes: (NC_004567.2_3253970_3252870 or NC_004567.2_157079_158173 or NC_004567.2_1218930_1219829 or NC_004567.2_294512_293451) and (NC_004567.2_152585_153862 or NC_004567.2_1589215_1588265)
   MetaNetX MNXR101358

3. alpha-amylase, EC 3.2.1.1
   Starch ⇌ Dextrin  (cytosol)
   Genes: NC_004567.2_175103_176713 or NC_004567.2_170177_171832 or NC_004567.2_3242793_3241135 or NC_004567.2_3260656_3259175 or NC_004567.2_149302_150891

4. alpha or beta glcosidase (acting on maltotridecaose), EC 3.2.1.1
   6 H2O + Maltotridecaose-e0 → D-Glucose + 6 Maltose  (extracellular space)
   Genes: NC_004567.2_175103_176713 or NC_004567.2_170177_171832 or NC_004567.2_3242793_3241135 or NC_004567.2_3260656_3259175 or NC_004567.2_149302_150891

5. Maltose-ABC transport, EC 7.5.2.1, 3.6.3.19
   H2O [cytosol] + ATP [cytosol] + Maltose [extracellular space] → Phosphate [cytosol] + H+ [cytosol] + Maltose [cytosol] + ADP [cytosol]
   Genes: ((NC_004567.2_3253970_3252870 or NC_004567.2_157079_158173 or NC_004567.2_1218930_1219829 or NC_004567.2_294512_293451) and (NC_004567.2_152585_153862 or NC_004567.2_1589215_1588265)) or NC_004567.2_1150269_1152125
   MetaNetX MNXR101362

6. alpha or beta glcosidase (acting on maltooctaose), EC 3.2.1.1
   3 H2O + Maltooctaose-e0 → 4 Maltose  (extracellular space)
   Genes: NC_004567.2_175103_176713 or NC_004567.2_170177_171832 or NC_004567.2_3242793_3241135 or NC_004567.2_3260656_3259175 or NC_004567.2_149302_150891

7. alpha or beta glcosidase (acting on maltohexose), EC 3.2.1.1
   2 H2O + Maltohexaose-e0 → 3 Maltose  (extracellular space)
   Genes: NC_004567.2_175103_176713 or NC_004567.2_170177_171832 or NC_004567.2_3242793_3241135 or NC_004567.2_3260656_3259175 or NC_004567.2_149302_150891

8. alpha or beta glcosidase (acting on maltoundecaose), EC 3.2.1.1
   5 H2O + Maltoundecaose-e0 → D-Glucose + 5 Maltose  (extracellular space)
   Genes: NC_004567.2_175103_176713 or NC_004567.2_170177_171832 or NC_004567.2_3242793_3241135 or NC_004567.2_3260656_3259175 or NC_004567.2_149302_150891